Tyrosine, Tryptophan, and Phenylalanine Metabolism in an organism or community that the file does not name
Subsystem of GintestinalisAssemblageBGS (maureencarey/paradigm), a genome-scale metabolic model of an organism or community that the file does not name. It holds 4 reactions and 3 genes.
The model file names no subsystems; reactions are grouped by the subsystem or pathway that their identifiers have in BiGG, VMH, KEGG or MetaCyc, so a group may be only a fragment of its pathway.

- 3-Dehydroquinate -> 3-Dehydroshikimate + H2O in the cytosol. 3-dehydroquinate dehydratase, irreversible (EC 4.2.1.10), encoded by GL50581_4371-t26_1-p1. Rhea 21097, 21099; KEGG R03084; MetaNetX MNXR97449.
- 2-Oxoglutarate + L-Tyrosine -> 3-(4-Hydroxyphenyl)pyruvate + L-Glutamate in the cytosol. Tyrosine transaminase (EC 2.6.1.9, 2.6.1.1, 2.6.1.57, 2.6.1.5), encoded by GL50581_2893-t26_1-p1 or GL50581_2957-t26_1-p1. Rhea 15095, 15096; KEGG R00734; MetaNetX MNXR105000.
- 3-(4-Hydroxyphenyl)pyruvate + L-Glutamate -> 2-Oxoglutarate + L-Tyrosine in the cytosol. Tyrosine transaminase  irreversible (EC 2.6.1.9, 2.6.1.1, 2.6.1.57, 2.6.1.5), encoded by GL50581_2893-t26_1-p1. Rhea 15095, 15096; KEGG R00734; MetaNetX MNXR105000.
- 2-Oxoglutarate + L-Phenylalanine -> L-Glutamate + Phenylpyruvate in the cytosol. Phenylalanine transaminase (EC 2.6.1.5, 2.6.1.57, 2.6.1.9, 2.6.1.42, 2.6.1.58, 2.6.1.1), encoded by GL50581_2893-t26_1-p1 or GL50581_2957-t26_1-p1. KEGG R00694; MetaNetX MNXR102631.

Genes: GL50581_4371-t26_1-p1, GL50581_2893-t26_1-p1, GL50581_2957-t26_1-p1